RBA model of TFA model of The Consensus Genome-Scale Metabolic Model of Yeast (SchubertP/DeleteriousGenes): Transport [erm, mm]
Organism: Saccharomyces cerevisiae S288C
30 reactions.

reaction | equation | compartment | EC | gene rule | PMID
phosphatidate (1-16:0, 2-16:1) transport, ER membrane-mitochondrial membrane | phosphatidate (1-16:0, 2-16:1) [endoplasmic reticulum membrane] <-> phosphatidate (1-16:0, 2-16:1) [mitochondrial membrane] | several | - | - | -
phosphatidate (1-16:0, 2-18:1) transport, ER membrane-mitochondrial membrane | phosphatidate (1-16:0, 2-18:1) [endoplasmic reticulum membrane] <-> phosphatidate (1-16:0, 2-18:1) [mitochondrial membrane] | several | - | - | -
phosphatidate (1-16:1, 2-16:1) transport, ER membrane-mitochondrial membrane | phosphatidate (1-16:1, 2-16:1) [endoplasmic reticulum membrane] <-> phosphatidate (1-16:1, 2-16:1) [mitochondrial membrane] | several | - | - | -
phosphatidate (1-16:1, 2-18:1) transport, ER membrane-mitochondrial membrane | phosphatidate (1-16:1, 2-18:1) [endoplasmic reticulum membrane] <-> phosphatidate (1-16:1, 2-18:1) [mitochondrial membrane] | several | - | - | -
phosphatidate (1-18:0, 2-16:1) transport, ER membrane-mitochondrial membrane | phosphatidate (1-18:0, 2-16:1) [endoplasmic reticulum membrane] <-> phosphatidate (1-18:0, 2-16:1) [mitochondrial membrane] | several | - | - | -
phosphatidate (1-18:1, 2-16:1) transport, ER membrane-mitochondrial membrane | phosphatidate (1-18:1, 2-16:1) [endoplasmic reticulum membrane] <-> phosphatidate (1-18:1, 2-16:1) [mitochondrial membrane] | several | - | - | -
phosphatidylcholine (1-16:0, 2-16:1) transport, ER membrane-mitochondrial membrane | phosphatidylcholine (1-16:0, 2-16:1) [endoplasmic reticulum membrane] <-> phosphatidylcholine (1-16:0, 2-16:1) [mitochondrial membrane] | several | - | - | -
phosphatidylcholine (1-16:0, 2-18:1) transport, ER membrane-mitochondrial membrane | phosphatidylcholine (1-16:0, 2-18:1) [endoplasmic reticulum membrane] <-> phosphatidylcholine (1-16:0, 2-18:1) [mitochondrial membrane] | several | - | - | -
phosphatidylcholine (1-16:1, 2-16:1) transport, ER membrane-mitochondrial membrane | phosphatidylcholine (1-16:1, 2-16:1) [endoplasmic reticulum membrane] <-> phosphatidylcholine (1-16:1, 2-16:1) [mitochondrial membrane] | several | - | - | -
phosphatidylcholine (1-16:1, 2-18:1) transport, ER membrane-mitochondrial membrane | phosphatidylcholine (1-16:1, 2-18:1) [endoplasmic reticulum membrane] <-> phosphatidylcholine (1-16:1, 2-18:1) [mitochondrial membrane] | several | - | - | -
phosphatidylcholine (1-18:0, 2-16:1) transport, ER membrane-mitochondrial membrane | phosphatidylcholine (1-18:0, 2-16:1) [endoplasmic reticulum membrane] <-> phosphatidylcholine (1-18:0, 2-16:1) [mitochondrial membrane] | several | - | - | -
phosphatidylcholine (1-18:0, 2-18:1) transport, ER membrane-mitochondrial membrane | phosphatidylcholine (1-18:0, 2-18:1) [endoplasmic reticulum membrane] <-> phosphatidylcholine (1-18:0, 2-18:1) [mitochondrial membrane] | several | - | - | -
phosphatidylcholine (1-18:1, 2-16:1) transport, ER membrane-mitochondrial membrane | phosphatidylcholine (1-18:1, 2-16:1) [endoplasmic reticulum membrane] <-> phosphatidylcholine (1-18:1, 2-16:1) [mitochondrial membrane] | several | - | - | -
phosphatidylcholine (1-18:1, 2-18:1) transport, ER membrane-mitochondrial membrane | phosphatidylcholine (1-18:1, 2-18:1) [endoplasmic reticulum membrane] <-> phosphatidylcholine (1-18:1, 2-18:1) [mitochondrial membrane] | several | - | - | -
phosphatidylethanolamine (1-16:0, 2-16:1) transport, mitochondrial membrane-ER membrane | phosphatidylethanolamine (1-16:0, 2-16:1) [mitochondrial membrane] <-> phosphatidylethanolamine (1-16:0, 2-16:1) [endoplasmic reticulum membrane] | several | - | - | -
phosphatidylethanolamine (1-16:0, 2-18:1) transport, mitochondrial membrane-ER membrane | phosphatidylethanolamine (1-16:0, 2-18:1) [mitochondrial membrane] <-> phosphatidylethanolamine (1-16:0, 2-18:1) [endoplasmic reticulum membrane] | several | - | - | -
phosphatidylethanolamine (1-16:1, 2-16:1) transport, mitochondrial membrane-ER membrane | phosphatidylethanolamine (1-16:1, 2-16:1) [mitochondrial membrane] <-> phosphatidylethanolamine (1-16:1, 2-16:1) [endoplasmic reticulum membrane] | several | - | - | -
phosphatidylethanolamine (1-16:1, 2-18:1) transport, mitochondrial membrane-ER membrane | phosphatidylethanolamine (1-16:1, 2-18:1) [mitochondrial membrane] <-> phosphatidylethanolamine (1-16:1, 2-18:1) [endoplasmic reticulum membrane] | several | - | - | -
phosphatidylethanolamine (1-18:0, 2-16:1) transport, mitochondrial membrane-ER membrane | phosphatidylethanolamine (1-18:0, 2-16:1) [mitochondrial membrane] <-> phosphatidylethanolamine (1-18:0, 2-16:1) [endoplasmic reticulum membrane] | several | - | - | -
phosphatidylethanolamine (1-18:0, 2-18:1) transport, mitochondrial membrane-ER membrane | phosphatidylethanolamine (1-18:0, 2-18:1) [mitochondrial membrane] <-> phosphatidylethanolamine (1-18:0, 2-18:1) [endoplasmic reticulum membrane] | several | - | - | -
phosphatidylethanolamine (1-18:1, 2-16:1) transport, mitochondrial membrane-ER membrane | phosphatidylethanolamine (1-18:1, 2-16:1) [mitochondrial membrane] <-> phosphatidylethanolamine (1-18:1, 2-16:1) [endoplasmic reticulum membrane] | several | - | - | -
phosphatidylethanolamine (1-18:1, 2-18:1) transport, mitochondrial membrane-ER membrane | phosphatidylethanolamine (1-18:1, 2-18:1) [mitochondrial membrane] <-> phosphatidylethanolamine (1-18:1, 2-18:1) [endoplasmic reticulum membrane] | several | - | - | -
phosphatidyl-L-serine (1-16:0, 2-16:1) transport, ER membrane-mitochondrial membrane | phosphatidyl-L-serine (1-16:0, 2-16:1) [endoplasmic reticulum membrane] <-> phosphatidyl-L-serine (1-16:0, 2-16:1) [mitochondrial membrane] | several | - | - | -
phosphatidyl-L-serine (1-16:0, 2-18:1) transport, ER membrane-mitochondrial membrane | phosphatidyl-L-serine (1-16:0, 2-18:1) [endoplasmic reticulum membrane] <-> phosphatidyl-L-serine (1-16:0, 2-18:1) [mitochondrial membrane] | several | - | - | -
phosphatidyl-L-serine (1-16:1, 2-16:1) transport, ER membrane-mitochondrial membrane | phosphatidyl-L-serine (1-16:1, 2-16:1) [endoplasmic reticulum membrane] <-> phosphatidyl-L-serine (1-16:1, 2-16:1) [mitochondrial membrane] | several | - | - | -
phosphatidyl-L-serine (1-16:1, 2-18:1) transport, ER membrane-mitochondrial membrane | phosphatidyl-L-serine (1-16:1, 2-18:1) [endoplasmic reticulum membrane] <-> phosphatidyl-L-serine (1-16:1, 2-18:1) [mitochondrial membrane] | several | - | - | -
phosphatidyl-L-serine (1-18:0, 2-16:1) transport, ER membrane-mitochondrial membrane | phosphatidyl-L-serine (1-18:0, 2-16:1) [endoplasmic reticulum membrane] <-> phosphatidyl-L-serine (1-18:0, 2-16:1) [mitochondrial membrane] | several | - | - | -
phosphatidyl-L-serine (1-18:0, 2-18:1) transport, ER membrane-mitochondrial membrane | phosphatidyl-L-serine (1-18:0, 2-18:1) [endoplasmic reticulum membrane] <-> phosphatidyl-L-serine (1-18:0, 2-18:1) [mitochondrial membrane] | several | - | - | -
phosphatidyl-L-serine (1-18:1, 2-16:1) transport, ER membrane-mitochondrial membrane | phosphatidyl-L-serine (1-18:1, 2-16:1) [endoplasmic reticulum membrane] <-> phosphatidyl-L-serine (1-18:1, 2-16:1) [mitochondrial membrane] | several | - | - | -
phosphatidyl-L-serine (1-18:1, 2-18:1) transport, ER membrane-mitochondrial membrane | phosphatidyl-L-serine (1-18:1, 2-18:1) [endoplasmic reticulum membrane] <-> phosphatidyl-L-serine (1-18:1, 2-18:1) [mitochondrial membrane] | several | - | - | -